Path2Models BMID000000141126: Ascorbate and aldarate metabolism
Organism: Propionibacterium freudenreichii subsp. shermanii (strain ATCC 9614 / CIP 103027 / CIRM-BIA1)
2 reactions and 3 genes.
The model assigns no subsystems; reactions are grouped by the KEGG pathway of their KEGG reaction, so a group may be only a fragment of its pathway. Arrows are two-way because the pipeline did not curate directions.

- D-xylulose 5-phosphate(2-) <-> L-ribulose 5-phosphate(2-) in the intracellular. L-ribulose-5-phosphate 4-epimerase (EC 5.1.3.4), encoded by PFREUD_06590 or PFREUD_07770. KEGG R05850.
- H2O + UDP-D-glucose(2-) + 2 NAD(+) <-> 3 H(+) + 2 NADH(2-) + UDP-alpha-D-glucuronate(3-) in the intracellular. UDP-glucose:NAD+ 6-oxidoreductase (EC 1.1.1.22), encoded by PFREUD_02540. KEGG R00286.